# Biosynthesis of secondary metabolites - Acidithiobacillus sulfuriphilus (part 1 of 2)
KEGG pathway asuu01110
Organism: Acidithiobacillus sulfuriphilus (Prokaryotes > Bacteria > other Pseudomonadota > Acidithiobacillus)
The steps and any description are KEGG's general ones. This genome's genes are matched to them by orthology.
Only part of this genome's gene assignments is listed here.
Class: Pathway map

## Heme biosynthesis, plants and bacteria, glutamate => heme (module M00121, complete in this genome)
1. L-Glutamate <=> L-Glutamyl-tRNA(Glu). tRNA(Glu) + L-Glutamate + ATP <=> L-Glutamyl-tRNA(Glu) + Diphosphate + AMP (R05578, EC 6.1.1.17). Catalysed by glutamyl-tRNA synthetase: gltX (EC580_009625), gltX (EC580_009770).
2. L-Glutamyl-tRNA(Glu) <=> (S)-4-Amino-5-oxopentanoate. L-Glutamyl-tRNA(Glu) + NADPH + H+ <=> (S)-4-Amino-5-oxopentanoate + tRNA(Glu) + NADP+ (R04109, EC 1.2.1.70). Catalysed by glutamyl-tRNA reductase: hemA (EC580_010935).
3. (S)-4-Amino-5-oxopentanoate <=> 5-Aminolevulinate. Reaction R02272.
4. 5-Aminolevulinate <=> Porphobilinogen. 2 5-Aminolevulinate <=> Porphobilinogen + 2 H2O (R00036, EC 4.2.1.24). Catalysed by porphobilinogen synthase: hemB (EC580_012860).
5. Porphobilinogen <=> Hydroxymethylbilane. 4 Porphobilinogen + H2O <=> Hydroxymethylbilane + 4 Ammonia (R00084, EC 2.5.1.61). Catalysed by hydroxymethylbilane synthase: hemC (EC580_012850).
6. Hydroxymethylbilane <=> Uroporphyrinogen III. Reaction R03165.
7. Uroporphyrinogen III <=> Coproporphyrinogen III. Uroporphyrinogen III <=> Coproporphyrinogen III + 4 CO2 (R03197, EC 4.1.1.37). Catalysed by uroporphyrinogen decarboxylase: hemE (EC580_008620).
8. Coproporphyrinogen III <=> Protoporphyrinogen IX. Coproporphyrinogen III + Oxygen <=> Protoporphyrinogen IX + 2 CO2 + 2 H2O (R03220, EC 1.3.3.3). Catalysed by coproporphyrinogen III oxidase: hemF (EC580_010460). Alternatively: Coproporphyrinogen III + 2 S-Adenosyl-L-methionine <=> Protoporphyrinogen IX + 2 CO2 + 2 L-Methionine + 2 5'-Deoxyadenosine (R06895, EC 1.3.98.3). Catalysed by oxygen-independent coproporphyrinogen III oxidase: hemN (EC580_014120).
9. Protoporphyrinogen IX <=> Protoporphyrin. Protoporphyrinogen IX + 3 Oxygen <=> Protoporphyrin + 3 Hydrogen peroxide (R03222, EC 1.3.3.4). Catalysed by protoporphyrinogen/coproporphyrinogen III oxidase: hemG (EC580_011270).
10. Protoporphyrin <=> Heme. Protoporphyrin + Fe2+ <=> Heme + 2 H+ (R00310, EC 4.98.1.1). Catalysed by protoporphyrin/coproporphyrin ferrochelatase: hemH (EC580_002015).

## Histidine biosynthesis, PRPP => histidine (module M00026, complete in this genome)
1. 5-Phospho-alpha-D-ribose 1-diphosphate <=> 1-(5-Phospho-D-ribosyl)-ATP. 1-(5-Phospho-D-ribosyl)-ATP + Diphosphate <=> ATP + 5-Phospho-alpha-D-ribose 1-diphosphate (R01071, EC 2.4.2.17). Catalysed by ATP phosphoribosyltransferase: hisG (EC580_001510).
2. 1-(5-Phospho-D-ribosyl)-ATP <=> Phosphoribosyl-AMP. 1-(5-Phospho-D-ribosyl)-ATP + H2O <=> Phosphoribosyl-AMP + Diphosphate (R04035, EC 3.6.1.31). Catalysed by phosphoribosyl-AMP cyclohydrolase / phosphoribosyl-ATP pyrophosphohydrolase: hisIE (EC580_001475).
3. Phosphoribosyl-AMP <=> 5-(5-Phospho-D-ribosylaminoformimino)-1-(5-phosphoribosyl)-imidazole-4-carboxamide. Phosphoribosyl-AMP + H2O <=> 5-(5-Phospho-D-ribosylaminoformimino)-1-(5-phosphoribosyl)-imidazole-4-carboxamide (R04037, EC 3.5.4.19). Catalysed by phosphoribosyl-AMP cyclohydrolase / phosphoribosyl-ATP pyrophosphohydrolase: hisIE.
4. 5-(5-Phospho-D-ribosylaminoformimino)-1-(5-phosphoribosyl)-imidazole-4-carboxamide <=> N-(5'-Phospho-D-1'-ribulosylformimino)-5-amino-1-(5''-phospho-D-ribosyl)-4-imidazolecarboxamide. Reaction R04640.
5. N-(5'-Phospho-D-1'-ribulosylformimino)-5-amino-1-(5''-phospho-D-ribosyl)-4-imidazolecarboxamide <=> D-erythro-1-(Imidazol-4-yl)glycerol 3-phosphate. N-(5'-Phospho-D-1'-ribulosylformimino)-5-amino-1-(5''-phospho-D-ribosyl)-4-imidazolecarboxamide + L-Glutamine <=> D-erythro-1-(Imidazol-4-yl)glycerol 3-phosphate + 1-(5'-Phosphoribosyl)-5-amino-4-imidazolecarboxamide + L-Glutamate (R04558, EC 4.3.2.10). Catalysed by imidazole glycerol-phosphate synthase subunit HisF: hisF (EC580_001480); imidazole glycerol-phosphate synthase subunit HisH: hisH (EC580_001490).
6. D-erythro-1-(Imidazol-4-yl)glycerol 3-phosphate <=> 3-(Imidazol-4-yl)-2-oxopropyl phosphate. Reaction R03457.
7. 3-(Imidazol-4-yl)-2-oxopropyl phosphate <=> L-Histidinol phosphate. L-Histidinol phosphate + 2-Oxoglutarate <=> 3-(Imidazol-4-yl)-2-oxopropyl phosphate + L-Glutamate (R03243, EC 2.6.1.9). Catalysed by histidinol-phosphate aminotransferase: hisC (EC580_001500), hisC (EC580_009505).
8. L-Histidinol phosphate <=> L-Histidinol. Reaction R03013.
9. L-Histidinol <=> L-Histidinal. L-Histidinol + NAD+ <=> L-Histidinal + NADH + H+ (R03012, EC 1.1.1.23). Catalysed by histidinol dehydrogenase: hisD (EC580_001505).
10. L-Histidinal <=> L-Histidine. L-Histidinal + H2O + NAD+ <=> L-Histidine + NADH + H+ (R01163, EC 1.1.1.23). Catalysed by histidinol dehydrogenase: hisD.

## Valine/isoleucine biosynthesis, pyruvate => valine / 2-oxobutanoate => isoleucine (module M00019, complete in this genome)
1. Pyruvate <=> (S)-2-Acetolactate. (S)-2-Acetolactate + CO2 <=> 2 Pyruvate (R00226, EC 2.2.1.6). Catalysed by acetolactate synthase I/III small subunit: ilvN (EC580_005220).
2. (S)-2-Acetolactate <=> 3-Hydroxy-3-methyl-2-oxobutanoic acid (R05071, EC 1.1.1.86). Catalysed by ketol-acid reductoisomerase: ilvC (EC580_005225).
3. 3-Hydroxy-3-methyl-2-oxobutanoic acid <=> (R)-2,3-Dihydroxy-3-methylbutanoate. (R)-2,3-Dihydroxy-3-methylbutanoate + NADP+ <=> 3-Hydroxy-3-methyl-2-oxobutanoic acid + NADPH + H+ (R04440, EC 1.1.1.86). Catalysed by ketol-acid reductoisomerase: ilvC.
- Alternative to steps 2-3: (S)-2-Acetolactate => (R)-2,3-Dihydroxy-3-methylbutanoate. (R)-2,3-Dihydroxy-3-methylbutanoate + NADP+ <=> (S)-2-Acetolactate + NADPH + H+ (R04439, EC 1.1.1.86). Catalysed by ketol-acid reductoisomerase: ilvC.
4. (R)-2,3-Dihydroxy-3-methylbutanoate <=> 3-Methyl-2-oxobutanoic acid. Reaction R04441.
5. 3-Methyl-2-oxobutanoic acid <=> L-Valine. Reaction R01214.
6. New starting compound: 2-Oxobutanoate <=> (S)-2-Aceto-2-hydroxybutanoate. Pyruvate + 2-Oxobutanoate <=> (S)-2-Aceto-2-hydroxybutanoate + CO2 (R08648, EC 2.2.1.6). Catalysed by acetolactate synthase I/III small subunit: ilvN.
7. (S)-2-Aceto-2-hydroxybutanoate <=> (R)-3-Hydroxy-3-methyl-2-oxopentanoate (R05069, EC 1.1.1.86). Catalysed by ketol-acid reductoisomerase: ilvC.
8. (R)-3-Hydroxy-3-methyl-2-oxopentanoate <=> (R)-2,3-Dihydroxy-3-methylpentanoate. (R)-2,3-Dihydroxy-3-methylpentanoate + NADP+ <=> (R)-3-Hydroxy-3-methyl-2-oxopentanoate + NADPH + H+ (R05068, EC 1.1.1.86). Catalysed by ketol-acid reductoisomerase: ilvC.
9. (R)-2,3-Dihydroxy-3-methylpentanoate <=> (S)-3-Methyl-2-oxopentanoic acid. Reaction R05070.
10. (S)-3-Methyl-2-oxopentanoic acid <=> L-Isoleucine. Reaction R02199.

## Shikimate pathway, phosphoenolpyruvate + erythrose-4P => chorismate (module M00022, complete in this genome)
1. Phosphoenolpyruvate + D-Erythrose 4-phosphate <=> 2-Dehydro-3-deoxy-D-arabino-heptonate 7-phosphate. Reaction R01826.
2. 2-Dehydro-3-deoxy-D-arabino-heptonate 7-phosphate <=> 3-Dehydroquinate. 2-Dehydro-3-deoxy-D-arabino-heptonate 7-phosphate <=> 3-Dehydroquinate + Orthophosphate (R03083, EC 4.2.3.4). Catalysed by 3-dehydroquinate synthase: aroB (EC580_008590).
3. 3-Dehydroquinate <=> 3-Dehydroshikimate. 3-Dehydroquinate <=> 3-Dehydroshikimate + H2O (R03084, EC 4.2.1.10). Catalysed by 3-dehydroquinate dehydratase II: aroQ (EC580_002110).
4. 3-Dehydroshikimate <=> Shikimate. Reaction R02413.
5. Shikimate <=> Shikimate 3-phosphate. Reaction R02412.
6. Shikimate 3-phosphate <=> 5-O-(1-Carboxyvinyl)-3-phosphoshikimate. Phosphoenolpyruvate + Shikimate 3-phosphate <=> Orthophosphate + 5-O-(1-Carboxyvinyl)-3-phosphoshikimate (R03460, EC 2.5.1.19). Catalysed by 3-phosphoshikimate 1-carboxyvinyltransferase: aroA (EC580_009490).
7. 5-O-(1-Carboxyvinyl)-3-phosphoshikimate <=> Chorismate. 5-O-(1-Carboxyvinyl)-3-phosphoshikimate <=> Chorismate + Orthophosphate (R01714, EC 4.2.3.5). Catalysed by chorismate synthase: aroC (EC580_006210).

## Tryptophan biosynthesis, chorismate => tryptophan (module M00023, complete in this genome)
1. Chorismate <=> Anthranilate. Chorismate + Ammonia <=> Anthranilate + Pyruvate + H2O (R00985, EC 4.1.3.27). Catalysed by anthranilate synthase component I: trpE (EC580_013195). Alternatively: Chorismate + L-Glutamine <=> Anthranilate + Pyruvate + L-Glutamate (R00986, EC 4.1.3.27). Catalysed by anthranilate synthase component I: trpE.
2. Anthranilate <=> N-(5-Phospho-D-ribosyl)anthranilate. Reaction R01073.
3. N-(5-Phospho-D-ribosyl)anthranilate <=> 1-(2-Carboxyphenylamino)-1-deoxy-D-ribulose 5-phosphate. Reaction R03509.
4. 1-(2-Carboxyphenylamino)-1-deoxy-D-ribulose 5-phosphate <=> Indoleglycerol phosphate. Reaction R03508.
5. Indoleglycerol phosphate <=> L-Tryptophan. L-Serine + Indoleglycerol phosphate <=> L-Tryptophan + D-Glyceraldehyde 3-phosphate + H2O (R02722, EC 4.2.1.20). Catalysed by tryptophan synthase alpha chain: trpA (EC580_007395).

## Leucine biosynthesis, 2-oxoisovalerate => 2-oxoisocaproate (module M00432, complete in this genome)
1. 3-Methyl-2-oxobutanoic acid + Acetyl-CoA <=> alpha-Isopropylmalate. Reaction R01213.
2. alpha-Isopropylmalate <=> (2R,3S)-3-Isopropylmalate. alpha-Isopropylmalate <=> 2-Isopropylmaleate + H2O (R03968, EC 4.2.1.33). Catalysed by 3-isopropylmalate/(R)-2-methylmalate dehydratase large subunit: leuC (EC580_001830); 3-isopropylmalate/(R)-2-methylmalate dehydratase small subunit: leuD (EC580_001840). Then: (2R,3S)-3-Isopropylmalate <=> 2-Isopropylmaleate + H2O (R04001, EC 4.2.1.33). Catalysed by 3-isopropylmalate/(R)-2-methylmalate dehydratase large subunit: leuC; 3-isopropylmalate/(R)-2-methylmalate dehydratase small subunit: leuD.
3. (2R,3S)-3-Isopropylmalate => 4-Methyl-2-oxopentanoate. (2R,3S)-3-Isopropylmalate + NAD+ <=> (2S)-2-Isopropyl-3-oxosuccinate + NADH + H+ (R04426, EC 1.1.1.85). Catalysed by 3-isopropylmalate dehydrogenase: leuB (EC580_007425). Then: 4-Methyl-2-oxopentanoate + CO2 <=> (2S)-2-Isopropyl-3-oxosuccinate (R01652). Non-enzymatic.

## dTDP-L-Rha biosynthesis, Glc-1P => dTDP-L-Rha (module M00793, complete in this genome)
1. D-Glucose 1-phosphate <=> dTDP-glucose. Reaction R02328.
2. dTDP-glucose <=> dTDP-4-oxo-6-deoxy-D-glucose. dTDP-glucose <=> dTDP-4-oxo-6-deoxy-D-glucose + H2O (R06513, EC 4.2.1.46). Catalysed by dTDP-glucose 4,6-dehydratase: rfbB (EC580_010610).
3. dTDP-4-oxo-6-deoxy-D-glucose <=> dTDP-4-dehydro-beta-L-rhamnose. Reaction R06514.
4. dTDP-4-dehydro-beta-L-rhamnose <=> dTDP-L-rhamnose. dTDP-L-rhamnose + NADP+ <=> dTDP-4-dehydro-beta-L-rhamnose + NADPH + H+ (R02777, EC 1.1.1.133). Catalysed by dTDP-4-dehydrorhamnose reductase: rfbD (EC580_010605).

## Ubiquinone biosynthesis, prokaryotes, chorismate (+ polyprenyl-PP) => ubiquinol (module M00117, partly present)
1. Chorismate <=> 4-Hydroxybenzoate. 4-Hydroxybenzoate + Pyruvate <=> Chorismate (R01302, EC 4.1.3.40). Catalysed by chorismate lyase: EC580_001765; chorismate lyase / 3-hydroxybenzoate synthase: EC580_003055.
2. 4-Hydroxybenzoate + all-trans-Polyprenyl diphosphate <=> 4-Hydroxy-3-polyprenylbenzoate. all-trans-Polyprenyl diphosphate + 4-Hydroxybenzoate <=> 4-Hydroxy-3-polyprenylbenzoate + Diphosphate (R05000, EC 2.5.1.39). Catalysed by 4-hydroxybenzoate polyprenyltransferase: ubiA (EC580_001760).
3. 4-Hydroxy-3-polyprenylbenzoate <=> 2-Polyprenylphenol. Reaction R04985.
4. 2-Polyprenylphenol <=> 2-Polyprenyl-6-hydroxyphenol. Reaction R08768.
5. 2-Polyprenyl-6-hydroxyphenol <=> 2-Polyprenyl-6-methoxyphenol. 2-Polyprenyl-6-hydroxyphenol + S-Adenosyl-L-methionine <=> 2-Polyprenyl-6-methoxyphenol + S-Adenosyl-L-homocysteine (R08769, EC 2.1.1.222). Catalysed by 2-polyprenyl-6-hydroxyphenyl methylase / 3-demethylubiquinone-9 3-methyltransferase: ubiG (EC580_006355).
6. 2-Polyprenyl-6-methoxyphenol <=> 2-Methoxy-6-all-trans-polyprenyl-1,4-benzoquinol. Reaction R12658.
7. 2-Methoxy-6-all-trans-polyprenyl-1,4-benzoquinol <=> 5-Methoxy-2-methyl-3-(all-trans-polyprenyl)benzene-1,4-diol. Reaction R09737.
8. 5-Methoxy-2-methyl-3-(all-trans-polyprenyl)benzene-1,4-diol <=> 3-Demethylubiquinol. 5-Methoxy-2-methyl-3-(all-trans-polyprenyl)benzene-1,4-diol + Reduced acceptor + Oxygen <=> 3-Demethylubiquinol + Acceptor + H2O (R12067, EC 1.14.99.60). Catalysed by 3-demethoxyubiquinol 3-hydroxylase: EC580_007785.
9. 3-Demethylubiquinol <=> Ubiquinol. S-Adenosyl-L-methionine + 3-Demethylubiquinol <=> S-Adenosyl-L-homocysteine + Ubiquinol (R12657, EC 2.1.1.64). Catalysed by 2-polyprenyl-6-hydroxyphenyl methylase / 3-demethylubiquinone-9 3-methyltransferase: ubiG.

## C5 isoprenoid biosynthesis, non-mevalonate pathway (module M00096, partly present)
1. D-Glyceraldehyde 3-phosphate + Pyruvate <=> 1-Deoxy-D-xylulose 5-phosphate. Reaction R05636.
2. 1-Deoxy-D-xylulose 5-phosphate <=> 2-C-Methyl-D-erythritol 4-phosphate. 2-C-Methyl-D-erythritol 4-phosphate + NADP+ <=> 1-Deoxy-D-xylulose 5-phosphate + NADPH + H+ (R05688, EC 1.1.1.267). Catalysed by 1-deoxy-D-xylulose-5-phosphate reductoisomerase: ispC (EC580_006990).
3. 2-C-Methyl-D-erythritol 4-phosphate <=> 4-(Cytidine 5'-diphospho)-2-C-methyl-D-erythritol. Reaction R05633.
4. 4-(Cytidine 5'-diphospho)-2-C-methyl-D-erythritol <=> 2-Phospho-4-(cytidine 5'-diphospho)-2-C-methyl-D-erythritol. 4-(Cytidine 5'-diphospho)-2-C-methyl-D-erythritol + ATP <=> 2-Phospho-4-(cytidine 5'-diphospho)-2-C-methyl-D-erythritol + ADP (R05634, EC 2.7.1.148). Catalysed by 4-diphosphocytidyl-2-C-methyl-D-erythritol kinase: ispE (EC580_010950).
5. 2-Phospho-4-(cytidine 5'-diphospho)-2-C-methyl-D-erythritol <=> 2-C-Methyl-D-erythritol 2,4-cyclodiphosphate. 2-Phospho-4-(cytidine 5'-diphospho)-2-C-methyl-D-erythritol <=> 2-C-Methyl-D-erythritol 2,4-cyclodiphosphate + CMP (R05637, EC 4.6.1.12). Catalysed by 2-C-methyl-D-erythritol 2,4-cyclodiphosphate synthase: ispF (EC580_010035).
6. 2-C-Methyl-D-erythritol 2,4-cyclodiphosphate <=> 1-Hydroxy-2-methyl-2-butenyl 4-diphosphate. 2-C-Methyl-D-erythritol 2,4-cyclodiphosphate + 2 Reduced ferredoxin <=> 1-Hydroxy-2-methyl-2-butenyl 4-diphosphate + H2O + 2 Oxidized ferredoxin (R08689, EC 1.17.7.1). Catalysed by (E)-4-hydroxy-3-methylbut-2-enyl-diphosphate synthase: ispG (EC580_005005). Alternatively: 1-Hydroxy-2-methyl-2-butenyl 4-diphosphate + H2O + Oxidized flavodoxin <=> 2-C-Methyl-D-erythritol 2,4-cyclodiphosphate + Reduced flavodoxin (R10859, EC 1.17.7.3). Catalysed by (E)-4-hydroxy-3-methylbut-2-enyl-diphosphate synthase: ispG.
7. 1-Hydroxy-2-methyl-2-butenyl 4-diphosphate <=> Isopentenyl diphosphate. Reaction R05884.
8. Isopentenyl diphosphate <=> Dimethylallyl diphosphate. Reaction R01123.

## Ornithine-ammonia cycle (module M00978, partly present)
1. Ammonia <=> L-Glutamine. ATP + L-Glutamate + Ammonia <=> ADP + Orthophosphate + L-Glutamine (R00253, EC 6.3.1.2). Catalysed by glutamine synthetase: EC580_004720.
2. L-Glutamine <=> Carbamoyl phosphate. 2 ATP + L-Glutamine + HCO3- + H2O <=> 2 ADP + Orthophosphate + L-Glutamate + Carbamoyl phosphate (R00575, EC 6.3.5.5). Catalysed by carbamoyl-phosphate synthase large subunit: carB (EC580_001920); carbamoyl-phosphate synthase small subunit: carA (EC580_001925).
3. Carbamoyl phosphate <=> L-Citrulline. Carbamoyl phosphate + L-Ornithine <=> Orthophosphate + L-Citrulline (R01398, EC 2.1.3.3). Catalysed by ornithine carbamoyltransferase: argF (EC580_009815).
4. L-Citrulline <=> N-(L-Arginino)succinate. Reaction R01954.
5. N-(L-Arginino)succinate <=> L-Arginine. N-(L-Arginino)succinate <=> Fumarate + L-Arginine (R01086, EC 4.3.2.1). Catalysed by argininosuccinate lyase: argH (EC580_012845).
6. L-Arginine <=> CO2 + Ammonia. Reaction R13308.

## Further reactions
- Glycine <=> L-Serine. 5,10-Methylenetetrahydrofolate + Glycine + H2O <=> Tetrahydrofolate + L-Serine (R00945, EC 2.1.2.1). Catalysed by glycine hydroxymethyltransferase: glyA (EC580_003770).
- Glycine <=> Ammonia. Glycine + Tetrahydrofolate + NAD+ <=> 5,10-Methylenetetrahydrofolate + Ammonia + CO2 + NADH + H+ (R01221, EC 1.4.1.27). Catalysed by glycine cleavage system T protein (aminomethyltransferase): gcvT (EC580_005280).
- GTP <=> 2,5-Diamino-6-(5-phospho-D-ribosylamino)pyrimidin-4(3H)-one. GTP + 4 H2O <=> Formate + 2,5-Diamino-6-(5-phospho-D-ribosylamino)pyrimidin-4(3H)-one + 2 Orthophosphate (R00425, EC 3.5.4.25). Catalysed by 3,4-dihydroxy 2-butanone 4-phosphate synthase / GTP cyclohydrolase II: ribB (EC580_003790).
- 2,5-Diamino-6-(5-phospho-D-ribosylamino)pyrimidin-4(3H)-one <=> 5-Amino-6-(5'-phosphoribosylamino)uracil. 2,5-Diamino-6-(5-phospho-D-ribosylamino)pyrimidin-4(3H)-one + H2O <=> 5-Amino-6-(5'-phosphoribosylamino)uracil + Ammonia (R03459, EC 3.5.4.26). Catalysed by diaminohydroxyphosphoribosylaminopyrimidine deaminase / 5-amino-6-(5-phosphoribosylamino)uracil reductase: ribD (EC580_003780).
- 5-Amino-6-(5'-phosphoribosylamino)uracil <=> 5-Amino-6-(5'-phospho-D-ribitylamino)uracil. 5-Amino-6-(5'-phospho-D-ribitylamino)uracil + NADP+ <=> 5-Amino-6-(5'-phosphoribosylamino)uracil + NADPH + H+ (R03458, EC 1.1.1.193). Catalysed by diaminohydroxyphosphoribosylaminopyrimidine deaminase / 5-amino-6-(5-phosphoribosylamino)uracil reductase: ribD.
- D-Ribulose 5-phosphate <=> L-3,4-Dihydroxybutan-2-one 4-phosphate. D-Ribulose 5-phosphate <=> L-3,4-Dihydroxybutan-2-one 4-phosphate + Formate (R07281, EC 4.1.99.12). Catalysed by 3,4-dihydroxy 2-butanone 4-phosphate synthase / GTP cyclohydrolase II: ribB.
- 5-Amino-6-(1-D-ribitylamino)uracil + L-3,4-Dihydroxybutan-2-one 4-phosphate <=> 6,7-Dimethyl-8-(D-ribityl)lumazine. 5-Amino-6-(1-D-ribitylamino)uracil + L-3,4-Dihydroxybutan-2-one 4-phosphate <=> 6,7-Dimethyl-8-(D-ribityl)lumazine + 2 H2O + Orthophosphate (R04457, EC 2.5.1.78). Catalysed by 6,7-dimethyl-8-ribityllumazine synthase: ribE (EC580_003795).
- Uroporphyrinogen III <=> Precorrin 2. 2 S-Adenosyl-L-methionine + Uroporphyrinogen III <=> 2 S-Adenosyl-L-homocysteine + Precorrin 2 (R03194, EC 2.1.1.107). Catalysed by uroporphyrin-III C-methyltransferase: cobA (EC580_001325).
- Anthraniloyl-CoA <=> 2-Methylquinolin-4-ol. Anthraniloyl-CoA + 2 Malonyl-CoA <=> 2-Methylquinolin-4-ol + 3 CO2 + 3 CoA (R12049, EC 2.3.1.-). Catalysed by acyl carrier protein: acpP (EC580_008795).
- Indoleglycerol phosphate <=> Indole. Indoleglycerol phosphate <=> Indole + D-Glyceraldehyde 3-phosphate (R02340, EC 4.2.1.20). Catalysed by tryptophan synthase alpha chain: trpA.
- L-Methionine <=> S-Adenosyl-L-methionine. Orthophosphate + Diphosphate + S-Adenosyl-L-methionine <=> ATP + L-Methionine + H2O (R00177, EC 2.5.1.6). Catalysed by S-adenosylmethionine synthetase: metK (EC580_011860).
- L-Aspartate 4-semialdehyde <=> (2S,4S)-4-Hydroxy-2,3,4,5-tetrahydrodipicolinate. L-Aspartate 4-semialdehyde + Pyruvate <=> (2S,4S)-4-Hydroxy-2,3,4,5-tetrahydrodipicolinate + H2O (R10147, EC 4.3.3.7). Catalysed by 4-hydroxy-tetrahydrodipicolinate synthase: dapA (EC580_009655).
